A KEGG organism pathway
Organism: Acinetobacter sp. DUT-2 (Prokaryotes > Bacteria > other Gammaproteobacteria > Acinetobacter)
Projected from a reference pathway through KEGG orthologs, so not all of it need apply to this organism.

Reaction sequence 1
1. 3-Phospho-D-glycerate => 3-Phosphonooxypyruvate. 3-Phospho-D-glycerate + NAD+ <=> 3-Phosphonooxypyruvate + NADH + H+ (R01513, EC 1.1.1.95). Catalysed by D-3-phosphoglycerate dehydrogenase / 2-oxoglutarate reductase: A0J50_01630, A0J50_08215.
2. 3-Phosphonooxypyruvate => O-Phospho-L-serine. O-Phospho-L-serine + 2-Oxoglutarate <=> 3-Phosphonooxypyruvate + L-Glutamate (R04173, EC 2.6.1.52). Catalysed by phosphoserine aminotransferase: A0J50_04290.
3. O-Phospho-L-serine => L-Serine. O-Phospho-L-serine + H2O <=> L-Serine + Orthophosphate (R00582, EC 3.1.3.3). Catalysed by phosphoserine phosphatase: A0J50_00420; phosphoserine / homoserine phosphotransferase: A0J50_03405.

Reaction sequence 2 (genes listed for only part of it)
1. Formaldehyde => Glycerone. Reaction R01440. No gene is listed for this step.
2. Glycerone => Glycerone phosphate. Reaction R01011. No gene is listed for this step.
3. Glycerone phosphate <=> D-Fructose 1,6-bisphosphate. D-Fructose 1,6-bisphosphate <=> Glycerone phosphate + D-Glyceraldehyde 3-phosphate (R01068, EC 4.1.2.13). Catalysed by fructose-bisphosphate aldolase, class II: A0J50_09660.
4. D-Fructose 1,6-bisphosphate => D-Fructose 6-phosphate. D-Fructose 1,6-bisphosphate + H2O <=> D-Fructose 6-phosphate + Orthophosphate (R00762, EC 3.1.3.11). Catalysed by fructose-1,6-bisphosphatase I: A0J50_04390.

Further reactions
  Glycine => L-Serine. 5,10-Methylenetetrahydrofolate + Glycine + H2O <=> Tetrahydrofolate + L-Serine (R00945, EC 2.1.2.1). Catalysed by glycine hydroxymethyltransferase: glyA (A0J50_05525).
  2-Phospho-D-glycerate <=> Phosphoenolpyruvate. 2-Phospho-D-glycerate <=> Phosphoenolpyruvate + H2O (R00658, EC 4.2.1.11). Catalysed by enolase 1/2/3: eno (A0J50_07720).
  Phosphoenolpyruvate => Oxaloacetate. Orthophosphate + Oxaloacetate <=> H2O + Phosphoenolpyruvate + CO2 (R00345, EC 4.1.1.31). Catalysed by phosphoenolpyruvate carboxylase: A0J50_17950.
  Oxaloacetate => (S)-Malate. (S)-Malate + NAD+ <=> Oxaloacetate + NADH + H+ (R00342, EC 1.1.1.37). Catalysed by malate dehydrogenase: A0J50_02290.
  Acetate <=> Acetyl phosphate. ATP + Acetate <=> ADP + Acetyl phosphate (R00315, EC 2.7.2.1). Catalysed by acetate kinase: A0J50_15060.
  Acetyl phosphate <=> Acetyl-CoA. Acetyl-CoA + Orthophosphate <=> CoA + Acetyl phosphate (R00230, EC 2.3.1.8). Catalysed by phosphate acetyltransferase: A0J50_15065.
  Acetate <=> Acetyl-CoA. ATP + Acetate + CoA <=> AMP + Diphosphate + Acetyl-CoA (R00235, EC 6.2.1.1). Catalysed by acetyl-CoA synthetase: A0J50_17160.
  (2R)-3-Sulfolactate => 3-Sulfopyruvate. (2R)-3-Sulfolactate + NAD+ <=> 3-Sulfopyruvate + NADH + H+ (R07136, EC 1.1.1.37). Catalysed by malate dehydrogenase: A0J50_02290.
  L-Serine => 5,10-Methylenetetrahydromethanopterin. L-Serine + 5,6,7,8-Tetrahydromethanopterin <=> 5,10-Methylenetetrahydromethanopterin + Glycine + H2O (R09099, EC 2.1.2.1). Catalysed by glycine hydroxymethyltransferase: glyA.
  2-Phospho-D-glycerate <=> 3-Phospho-D-glycerate (R01518, EC 5.4.2.12). Catalysed by 2,3-bisphosphoglycerate-independent phosphoglycerate mutase: A0J50_16340.
  Pyruvate => Phosphoenolpyruvate. ATP + Pyruvate + H2O <=> AMP + Phosphoenolpyruvate + Orthophosphate (R00199, EC 2.7.9.2). Catalysed by pyruvate, water dikinase: A0J50_06285.
  S-(Hydroxymethyl)glutathione => S-Formylglutathione. S-(Hydroxymethyl)glutathione + NAD+ <=> S-Formylglutathione + NADH + H+ (R06983, EC 1.1.1.284). Catalysed by S-(hydroxymethyl)glutathione dehydrogenase / alcohol dehydrogenase: A0J50_18915, A0J50_18435, A0J50_08685, A0J50_18150.
  S-Formylglutathione => Formate. S-Formylglutathione + H2O <=> Formate + Glutathione (R00527, EC 3.1.2.12). Catalysed by S-formylglutathione hydrolase: A0J50_14030, A0J50_18910, A0J50_18155.

Compounds on the reference map, across all species
CO2; Pyruvate; Acetyl-CoA; Acetate; Oxaloacetate; Glycine; Glyoxylate; Formate; L-Serine; Formaldehyde; Phosphoenolpyruvate; L-Tyrosine; D-Fructose 6-phosphate; Tetrahydrofolate; Glycerone phosphate; D-Glyceraldehyde 3-phosphate; Methanol; 5,10-Methylenetetrahydrofolate; (S)-Malate; Hydroxypyruvate; Glycerone; 3-Phospho-D-glycerate; D-Ribulose 5-phosphate; Methylamine; Acetyl phosphate; D-Xylulose 5-phosphate; CO; D-Glycerate; 2-Oxoadipate; D-Fructose 1,6-bisphosphate; Tyramine; Dimethylamine; Trimethylamine; Sulfoacetaldehyde; 2-Phospho-D-glycerate; Methanofuran; Coenzyme F420; Formylmethanofuran; O-Phospho-L-serine; S-Formylglutathione; N-Methyl-L-glutamate; Reduced coenzyme F420; Trimethylamine N-oxide; 5,6,7,8-Tetrahydromethanopterin; 5-Formyl-5,6,7,8-tetrahydromethanopterin; Methane; 3-Phosphonooxypyruvate; Coenzyme M; 2-(Methylthio)ethanesulfonate; 5,10-Methenyltetrahydromethanopterin; L-Malyl-CoA; 5,10-Methylenetetrahydromethanopterin; 5-Methyl-5,6,7,8-tetrahydromethanopterin; Coenzyme B; 5-Amino-6-(1-D-ribitylamino)uracil; Coenzyme M 7-mercaptoheptanoylthreonine-phosphate heterodisulfide; 3-Sulfopyruvate; D-arabino-Hex-3-ulose 6-phosphate; (2R)-O-Phospho-3-sulfolactate; (2R)-3-Sulfolactate; S-(Hydroxymethyl)glutathione; (R)-(Homo)2-citrate; 2-Oxopimelate; 2-Oxosuberate; 7-Oxoheptanoic acid; 7-Mercaptoheptanoic acid; 7-Mercaptoheptanoylthreonine; (-)-threo-Iso(homo)2-citrate; (R)-(Homo)3-citrate; (-)-threo-Iso(homo)3-citrate; 5-Methyl-H4SPT; Tetrahydrosarcinapterin; Coenzyme F420-3; Coenzyme F420-1; Coenzyme F420-0; 7,8-Didemethyl-8-hydroxy-5-deazariboflavin; (2S)-Lactyl-2-diphospho-5'-guanosine; (2S)-2-Phospholactate; cis-(Homo)2-aconitate; cis-(Homo)3-aconitate; gamma-Glutamyltyramine; (5-Formylfuran-3-yl)methyl phosphate; [5-(Aminomethyl)furan-3-yl]methyl phosphate; [5-(Aminomethyl)furan-3-yl]methyl diphosphate; (4-{4-[2-(gamma-L-Glutamylamino)ethyl]phenoxymethyl}furan-2-yl)methanamine; 5-Amino-5-(4-hydroxybenzyl)-6-(D-ribitylimino)-5,6-dihydrouracil; Dehydro coenzyme F420-0; Enolpyruvoyl-2-diphospho-5'-guanosine

This pathway is Methane metabolism - Acinetobacter sp. DUT-2.
KEGG pathway acw00680
Class: Metabolism > Energy metabolism

Methane is metabolized principally by methanotrophs and methanogens in the global carbon cycle. Methanotrophs consume methane as the only source of carbon, while methanogens produce methane as a metabolic byproduct. Methylotrophs, which are microorganisms that can obtain energy for growth by oxidizing one-carbon compounds, such as methanol and methane, are situated between methanotrophs and methanogens. Methanogens can obtain energy for growth by converting a limited number of substrates to methane under anaerobic conditions. Three types of methanogenic pathways are known: CO2 to methane, methanol to methane, and acetate to methane. Methanogens use 2-mercaptoethanesulfonate (CoM; coenzyme M) as the terminal methyl carrier in methanogenesis and have four enzymes for CoM biosynthesis. Coenzyme B-Coenzyme M heterodisulfide reductase (Hdr), requiring for the final reaction steps of methanogenic pathway, is divided into two types: cytoplasmic HdrABC in most methanogens and membrane-bound HdrED in Methanosarcina species. In methanotrophs and methyltrophs methane is oxidized to form formaldehyde, which is at the diverging point for further oxidation to CO2 for energy source and assimilation for biosynthesis. There are three pathways that convert formaldehyde to C2 or C3 compounds: serine pathway, ribulose monophosphate pathway, and xylulose monophosphate pathway. The first two pathways are found in prokaryotes and the third is found in yeast. As a special case of methylotrophs, various amines can be used as carbon sources in trimethylamine metabolism.

Modules complete in this genome
  Serine biosynthesis, glycerate-3P => serine (M00020)

Related pathways
  Glycolysis / Gluconeogenesis; Pentose phosphate pathway; Glycine, serine and threonine metabolism; Lysine biosynthesis; Glyoxylate and dicarboxylate metabolism; Riboflavin metabolism; Folate biosynthesis; Nitrogen metabolism; Sulfur metabolism
